AGORA2 Escherichia coli O26 H11 str CVM10030: Phenylalanine metabolism
Organism: Escherichia coli O26 H11 str CVM10030
26 reactions and 30 genes.

1. 3-hydroxycinnamate hydroxylase (3HCINNMH), EC 1.14.13.-
   3-hydroxycinnamic acid + H+ + NADH + O2 → 2,3-dihydroxicinnamic acid + H2O + NAD+  (cytosol)
   Genes: BC46_RS07365

2. 3-(3-hydroxy-phenyl)propionate hydroxylase (3HPPPNH), EC 1.14.13.-
   3-(3-hydroxy-phenyl)propionate + H+ + NADH + O2 → 3-(2,3-Dihydroxyphenyl)propanoate + H2O + NAD+  (cytosol)
   Genes: BC46_RS07365

3. Cinnamate dioxygenase (CINNDO), EC 1.14.12.19, 1.14.12.-
   trans-Cinnamate + H+ + NADH + O2 → cis-3-(3-carboxyethenyl)-3,5-cyclohexadiene-1,2-diol + NAD+  (cytosol)
   Genes: BC46_RS20495 or BC46_RS20500

4. 2,3-dihydroxycinnamate dehydrogenase (DHCIND), EC 1.3.1.87
   cis-3-(3-carboxyethenyl)-3,5-cyclohexadiene-1,2-diol + NAD+ → 2,3-dihydroxicinnamic acid + H+ + NADH  (cytosol)
   Genes: BC46_RS20510

5. 3-deoxy-D-arabino-heptulosonate 7-phosphate synthetase (DDPA), EC 4.1.2.15
   D-Erythrose 4-phosphate + H2O + Phosphoenolpyruvate → 2-Dehydro-3-deoxy-D-arabino-heptonate 7-phosphate + phosphate  (cytosol)
   Genes: unknown gene and (BC46_RS24860 or BC46_RS04460 or BC46_RS06300) and unknown gene

6. 3-dehydroquinate synthase (DHQS), EC 4.2.3.4
   2-Dehydro-3-deoxy-D-arabino-heptonate 7-phosphate → 3-Dehydroquinate + phosphate  (cytosol)
   Genes: BC46_RS13820

7. 3-dehydroquinate dehydratase, irreversible (DHQTi), EC 4.2.1.10
   3-Dehydroquinate → 3-Dehydroshikimate + H2O  (cytosol)
   Genes: BC46_RS24810

8. shikimate dehydrogenase (SHK3Dr), EC 1.1.1.25
   3-Dehydroshikimate + H+ + NADPH ⇌ NADP+ + Shikimate  (cytosol)
   Genes: BC46_RS04955 or BC46_RS24805

9. shikimate kinase (SHKK), EC 2.7.1.71
   ATP + Shikimate → ADP + H+ + Shikimate 5-phosphate  (cytosol)
   Genes: 1165952.3.2766_1.peg

10. 3-phosphoshikimate 1-carboxyvinyltransferase (PSCVT), EC 2.5.1.19
   Phosphoenolpyruvate + Shikimate 5-phosphate ⇌ 5-O-(1-Carboxyvinyl)-3-phosphoshikimate + phosphate  (cytosol)
   Genes: 1165952.3.5172_6.peg

11. chorismate synthase (CHORS), EC 4.2.3.5
   5-O-(1-Carboxyvinyl)-3-phosphoshikimate → chorismate + phosphate  (cytosol)
   Genes: 1165952.3.3290_9.peg

12. chorismate mutase (CHORM), EC 5.4.99.5
   chorismate → Prephenate  (cytosol)
   Genes: 1165952.3.1206_10.peg or 1165952.3.5541_10_13.peg or 1165952.3.5542_10_23.peg

13. L-arogenate:2-oxoglutarate aminotransferase (LARGNAT), EC 2.6.1.57
   L-Arogenate + Oxaloacetate ⇌ L-aspartate + Prephenate  (cytosol)
   Genes: 1165952.3.1884_21.peg or 1165952.3.3089_20.peg or 1165952.3.3423_16.peg or 1165952.3.4527_21.peg or 1165952.3.4528_21.peg or 1165952.3.4591_16_21.peg or 1165952.3.4591_16_21.peg

14. prephenate dehydratase (PPNDH), EC 4.2.1.51
   H+ + Prephenate → CO2 + H2O + keto-phenylpyruvate  (cytosol)
   Genes: 1165952.3.5541_10_13.peg

15. Phenylalanine Transaminase (PHETA1), EC 2.6.1.1, 2.6.1.42, 2.6.1.5, 2.6.1.57, 2.6.1.58, 2.6.1.9
   2-Oxoglutarate + L-phenylalanine ⇌ L-glutamate + keto-phenylpyruvate  (cytosol)
   Genes: 1165952.3.1884_21.peg or 1165952.3.3089_20.peg or 1165952.3.3423_16.peg or 1165952.3.4527_21.peg or 1165952.3.4528_21.peg or 1165952.3.4591_16_21.peg or 1165952.3.4591_16_21.peg

16. 2-hydroxy-6-ketonona-2,4-dienedioic acid hydrolase (HKNDDH), EC 3.7.1.-
   H2O + 2-Hydroxy-6-oxonona-2,4-diene-1,9-dioate → H+ + 2-Oxopent-4-enoate + Succinate  (cytosol)
   Genes: BC46_RS07355

17. 2-oxopent-4-enoate hydratase (OP4ENH), EC 4.2.1.80
   H2O + 2-Oxopent-4-enoate → 4-Hydroxy-2-oxopentanoate  (cytosol)
   Genes: BC46_RS07350

18. 4-hydroxy-2-oxopentanoate aldolase (HOPNTAL), EC 4.1.3.39
   4-Hydroxy-2-oxopentanoate → Acetaldehyde + Pyruvate  (cytosol)
   Genes: BC46_RS07340

19. 2-hydroxy-6-ketononotrienedioate hydrolase (HKNTDH), EC 3.7.1.14
   H2O + 2-hydroxy-6-ketononatrienedioate → Fumarate + H+ + 2-Oxopent-4-enoate  (cytosol)
   Genes: BC46_RS07355

20. Melilotate 3-monooxygenase (MELTOX), EC 1.14.13.4
   H+ + Melilotate + NADH + O2 → 3-(2,3-Dihydroxyphenyl)propanoate + H2O + NAD+  (cytosol)
   Genes: BC46_RS07365

21. Phenylpropanoate Dioxygenase (PPPNDO), EC 1.14.12.19
   H+ + NADH + O2 + Phenylpropanoate → cis-3-(3-carboxyethyl)-3,5-cyclohexadiene-1,2-diol + NAD+  (cytosol)
   Genes: BC46_RS20495 or BC46_RS20500 or (BC46_RS20515 and BC46_RS20505)

22. 2,3-dihydroxyphenylpropionate dehydrogenase (DHPPD), EC 1.3.1.87
   cis-3-(3-carboxyethyl)-3,5-cyclohexadiene-1,2-diol + NAD+ → 3-(2,3-Dihydroxyphenyl)propanoate + H+ + NADH  (cytosol)
   Genes: BC46_RS20510

23. Phenylacetaldehyde:NAD+ Oxidoreductase Phenylalanine Metabolism Styrene Degradation (r0545), EC 1.2.1.5
   H2O + NAD+ + phenylacetaldehyde → 2 H+ + NADH + phenylacetate  (cytosol)
   Genes: BC46_RS15795

24. Phenylacetate Coenzyme A Ligase (PACCOAL), EC 6.2.1.30
   ATP + CoA + phenylacetate → AMP + phenylacetyl-CoA(4-) + Diphosphate  (cytosol)
   Genes: BC46_RS15730

25. predicted multicomponent oxygenase/reductase subunit for phenylacetic acid degradation (PHACOAO), EC 1.14.13.149
   H2O + O2 + phenylacetyl-CoA(4-) → cis-dihydrodiol derivative of phenylacetyl-CoA  (cytosol)

26. Beta-ketoadipyl-CoA thiolase (KACOAT2), EC 2.3.1.16
   CoA + cis-dihydrodiol derivative of phenylacetyl-CoA + H2O → Acetyl-CoA + 3-hydroxyadipyl-CoA  (cytosol)